Arginine and proline metabolism in Saccharomyces cerevisiae S288C
Subsystem of Results_151006_Anaerobic_0.25_iMM904_NADcorrected_1127_FTHFLm (tlawrence3/Tasmanian-Devil), a genome-scale metabolic model of Saccharomyces cerevisiae S288C. It holds 11 reactions and 7 genes.
The model file names no subsystems; reactions are grouped by the subsystem or pathway that their identifiers have in BiGG, VMH, KEGG or MetaCyc, so a group may be only a fragment of its pathway.

1. Acteylornithine transaminase  irreversible  mitochondrial (R_ACOTAim), EC 2.6.1.11
   N Acetyl L glutamate 5 semialdehyde + L_Glutamate → N2 Acetyl L ornithine + 2_Oxoglutarate  (mitochondrion)
   Genes: ARG8

2. Ornithine transacetylase  irreversible  mitochondrial (R_ORNTACim), EC 2.3.1.35
   N2 Acetyl L ornithine + L_Glutamate → N Acetyl L glutamate + Ornithine  (mitochondrion)
   Genes: ARG7

3. Acetylglutamate kinase  mitochondrial (R_ACGKm), EC 2.7.2.8
   N Acetyl L glutamate + ATP → N Acetyl L glutamyl 5 phosphate + ADP  (mitochondrion)
   Genes: ARG56

4. N acetylputrescine oxygen oxireductase  deaminating (R_APRTO2), EC 1.4.3.4
   N_Acetylputrescine + H2O + O2 → Hydrogen_peroxide + N4_Acetylaminobutanal + Ammonium  (cytosol)

5. N4 AcetylaminobutanalNAD oxidoreductase (R_NABTNO), EC 1.2.1.3
   H2O + N4_Acetylaminobutanal + NAD+ → 4_Acetamidobutanoate + 2 H + Nicotinamide adenine dinucleotide reduced  (cytosol)

6. Argininosuccinate lyase (R_ARGSL), EC 4.3.2.1
   N omega L Arginino succinate ⇌ L_Arginine + Fumarate  (cytosol)
   Genes: ARG4

7. Carbamoyl-phosphate synthase (glutamine-hydrolysing) (R_CBPS), EC 6.3.5.5
   2 ATP + L_Glutamine + H2O + Bicarbonate → 2 ADP + Carbamoyl_phosphate + L_Glutamate + 2 H + Phosphate  (cytosol)
   Genes: (CPA2 and CPA1) or URA2

8. 2-keto-4-methylthiobutyrate transamination (R_UNK3), EC 2.6.1.5, 2.6.1.57
   2 keto 4 methylthiobutyrate + L_Glutamate → 2_Oxoglutarate + L_Methionine  (cytosol)

9. 5-methylthioribose-1-phosphate isomerase (R_MTRI), EC 5.3.1.23
   5 Methylthio 5 deoxy D ribose 1 phosphate ⇌ 5 Methylthio 5 deoxy D ribulose 1 phosphate  (cytosol)

10. 5-Methylthio-5-deoxy-D-ribulose 1-phosphate dehydratase (R_MDRPD), EC 4.2.1.109
   5 Methylthio 5 deoxy D ribulose 1 phosphate → 2 3 diketo 5 methylthio 1 phosphopentane + H2O  (cytosol)

11. Spermidine acetyltransferase (R_SPMDAT1), EC 2.3.1.57
   Acetyl_CoA + Spermidine → N1_Acetylspermidine + Coenzyme_A + H  (cytosol)